AGORA2 Helicobacter pylori GAM105Ai: Cell wall biosynthesis
Organism: Helicobacter pylori GAM105Ai
36 reactions and 26 genes.
Reactions are grouped by the subsystem they have in other AGORA2 strains.

1. R07384 (CDPEAS)
   CMP + 2 H+ + Plasmenylethanolamine <-> 1-Alkenyl-2-acylglycerol + CDP-ethanolamine(1-)  (cytoplasm)
   Genes: WP_001927388.1 or HMPREF1394_RS04200

2. Ethanolamine ammonia-lyase (ETHAAL), EC 4.3.1.7
   Ethanolamine -> Acetaldehyde + Ammonium  (cytoplasm)
   Genes: HMPREF1394_RS05180 or WP_001927586.1

3. glucosamine-1-phosphate N-acetyltransferase (G1PACT), EC 2.3.1.157
   Acetyl-CoA + D-Glucosamine 1-phosphate -> N-Acetyl-D-glucosamine 1-phosphate + CoA + H+  (cytoplasm)
   Genes: 1159022.3.1015_5_4.peg

4. glutamine synthetase (uaaAgld) (GLNSP1), EC 6.3.1.2
   ATP + Ammonium + Undecaprenyl-diphospho-N-acetylmuramoyl-(N-acetylglucosamine)-L-alanyl-D-glutamyl-L-lysyl-D-alanyl-D-alanine -> ADP + H+ + phosphate + Undecaprenyl-diphospho-N-acetylmuramoyl-(N-acetylglucosamine)-L-alanyl-D-glutaminyl-L-lysyl-D-alanyl-D-alanine  (cytoplasm)
   Genes: HMPREF1394_RS04120

5. Hexadecanoyl(palmitoyl)-glycerol-3-phosphate O-acyltransferase (HDG3PACT)
   Glycerol 3-phosphate + fa6coa,Iso-C16:0 CoA Isohexadecanoyl-CoA <-> 1-hexadecanoyl-sn-glycerol 3-phosphate + CoA  (cytoplasm)
   Genes: WP_025448286.1 or (HMPREF1394_RS02915 and HMPREF1394_RS05345)

6. phosphoglucosamine mutase (PGAMT), EC 5.4.2.10
   D-Glucosamine 1-phosphate <-> D-Glucosamine 6-phosphate  (cytoplasm)
   Genes: 1159022.3.1623_3.peg or 1159022.3.807_3.peg

7. Stearoyl-glycerol-3-phosphate O-acyltransferase (SGAT)
   Glycerol 3-phosphate + Stearoyl-CoA (n-C18:0CoA) -> 1-octadecanoyl-sn-glycerol 3-phosphate + CoA  (cytoplasm)
   Genes: WP_025448286.1 or (HMPREF1394_RS05345 and HMPREF1394_RS02915)

8. Tetradecanoyl-CoA(myristoyl)-glycerol-3-phosphate O-acyltransferase (TDG3PACT)
   Glycerol 3-phosphate + Tetradecanoyl-CoA (n-C14:0CoA) <-> 1-tetradecanoyl-sn-glycerol 3-phosphate + CoA  (cytoplasm)
   Genes: WP_025448286.1 or (HMPREF1394_RS02915 and HMPREF1394_RS05345)

9. DTDP-4-Dehydrorhamnose 3, 5-Epimerase (TDPDRE), EC 5.1.3.13
   dTDP-4-dehydro-6-deoxy-alpha-D-glucose(2-) -> dTDP-4-dehydro-6-deoxy-L-mannose(2-)  (cytoplasm)

10. myristoyl-lipoteichoic acid synthesis (n=24), linked, N-acetylglucosamine substituted (TECA5S140), EC 2.7.8.-
   Myristoyllipoteichoic acid (n=24), linked, unsubstituted + 24 UDP-N-acetyl-alpha-D-glucosamine(2-) <-> 24 H+ + Myristoyllipoteichoic acid (n=24), linked, N-acetyl-D-glucosamine + 24 UDP  (cytoplasm)
   Genes: HMPREF1394_RS08850

11. palmitoyl-lipoteichoic acid synthesis (n=24), linked, N-acetylglucosamine substituted (TECA5S160), EC 2.7.8.-
   Palmitoyllipoteichoic acid (n=24), linked, unsubstituted + 24 UDP-N-acetyl-alpha-D-glucosamine(2-) <-> 24 H+ + Palmitoyllipoteichoic acid (n=24), linked, N-acetyl-D-glucosamine + 24 UDP  (cytoplasm)
   Genes: HMPREF1394_RS08850

12. stearoyl-lipoteichoic acid synthesis (n=24), linked, N-acetylglucosamine substituted (TECA5S180), EC 2.7.8.-
   Stearoyllipoteichoic acid (n=24), linked, unsubstituted + 24 UDP-N-acetyl-alpha-D-glucosamine(2-) <-> 24 H+ + Stearoyllipoteichoic acid (n=24), linked, N-acetyl-D-glucosamine + 24 UDP  (cytoplasm)
   Genes: HMPREF1394_RS08850

13. anteisopentadecanoyl-lipoteichoic acid synthesis (n=24), linked, N-acetylglucosamine substituted (TECA5SAI15), EC 2.7.8.-
   Anteisopentadecanoyllipoteichoic acid (n=24), linked, unsubstituted + 24 UDP-N-acetyl-alpha-D-glucosamine(2-) <-> Anteisopentadecanoyllipoteichoic acid (n=24), linked, N-acetyl-D-glucosamine + 24 H+ + 24 UDP  (cytoplasm)
   Genes: HMPREF1394_RS08850

14. anteisoheptadecanoyl-lipoteichoic acid synthesis (n=24), linked, N-acetylglucosamine substituted (TECA5SAI17), EC 2.7.8.-
   Anteisoheptadecanoyllipoteichoic acid (n=24), linked, unsubstituted + 24 UDP-N-acetyl-alpha-D-glucosamine(2-) <-> Anteisoheptadecanoyllipoteichoic acid (n=24), linked, N-acetyl-D-glucosamine + 24 H+ + 24 UDP  (cytoplasm)
   Genes: HMPREF1394_RS08850

15. isotetradecanoyl-lipoteichoic acid synthesis (n=24), linked, N-acetylglucosamine substituted (TECA5SI14), EC 2.7.8.-
   Isotetradecanoyllipoteichoic acid (n=24), linked, unsubstituted + 24 UDP-N-acetyl-alpha-D-glucosamine(2-) <-> 24 H+ + Isotetradecanoyllipoteichoic acid (n=24), linked, N-acetyl-D-glucosamine + 24 UDP  (cytoplasm)
   Genes: HMPREF1394_RS08850

16. isopentadecanoyl-lipoteichoic acid synthesis (n=24), linked, N-acetylglucosamine substituted (TECA5SI15), EC 2.7.8.-
   Isopentadecanoyllipoteichoic acid (n=24), linked, unsubstituted + 24 UDP-N-acetyl-alpha-D-glucosamine(2-) <-> 24 H+ + Isopentadecanoyllipoteichoic acid (n=24), linked, N-acetyl-D-glucosamine + 24 UDP  (cytoplasm)
   Genes: HMPREF1394_RS08850

17. isohexadecanoyl-lipoteichoic acid synthesis (n=24), linked, N-acetylglucosamine substituted (TECA5SI16), EC 2.7.8.-
   Isohexadecanoyllipoteichoic acid (n=24), linked, unsubstituted + 24 UDP-N-acetyl-alpha-D-glucosamine(2-) <-> 24 H+ + Isohexadecanoyllipoteichoic acid (n=24), linked, N-acetyl-D-glucosamine + 24 UDP  (cytoplasm)
   Genes: HMPREF1394_RS08850

18. isoheptadecanoyl-lipoteichoic acid synthesis (n=24), linked, N-acetylglucosamine substituted (TECA5SI17), EC 2.7.8.-
   Isoheptadecanoyllipoteichoic acid (n=24), linked, unsubstituted + 24 UDP-N-acetyl-alpha-D-glucosamine(2-) <-> 24 H+ + Isoheptadecanoyllipoteichoic acid (n=24), linked, N-acetyl-D-glucosamine + 24 UDP  (cytoplasm)
   Genes: HMPREF1394_RS08850

19. UDP-N-acetylenolpyruvoylglucosamine reductase (UAPGR), EC 1.1.1.158
   H+ + NADPH + UDP-N-acetyl-3-O-(1-carboxyvinyl)-D-glucosamine -> NADP+ + UDP-N-acetylmuramate  (cytoplasm)
   Genes: HMPREF1394_RS05900 or WP_001927741.1

20. UDP-N-acetylmuramoyl-L-alanine synthetase (UAMAS), EC 6.3.2.8
   L-alanine + ATP + UDP-N-acetylmuramate -> ADP + H+ + phosphate + UDP-N-acetylmuramoyl-L-alanine  (cytoplasm)
   Genes: HMPREF1394_RS06625 or WP_001928370.1

21. UDP-N-acetylmuramoyl-L-alanyl-D-glutamate synthetase (UAMAGS), EC 6.3.2.9
   ATP + D-Glutamate + UDP-N-acetylmuramoyl-L-alanine -> ADP + H+ + phosphate + UDP-N-acetylmuramoyl-L-alanyl-D-glutamate  (cytoplasm)
   Genes: WP_001927387.1 or HMPREF1394_RS04195

22. UDP-N-acetylmuramoyl-L-alanyl-D-glutamate:L-lysine ligase (AMAGLL)
   ATP + L-lysine + UDP-N-acetylmuramoyl-L-alanyl-D-glutamate <-> ADP + H+ + phosphate + UDP-N-acetylmuramoyl-L-alanyl-alpha-D-glutamyl-L-lysine  (cytoplasm)
   Genes: WP_001928761.1 or HMPREF1394_RS10360

23. UDP-N-acetylmuramoyl-L-alanyl-D-glutamyl-meso-2,6-diaminopimelate synthetase (UAAGDS), EC 6.3.2.13
   meso-2,6-Diaminoheptanedioate + ATP + UDP-N-acetylmuramoyl-L-alanyl-D-glutamate -> ADP + H+ + phosphate + UDP-N-acetylmuramoyl-L-alanyl-D-gamma-glutamyl-meso-2,6-diaminopimelate  (cytoplasm)
   Genes: HMPREF1394_RS02840

24. UDP-N-acetylmuramoyl-L-alanyl-D-glutamyl-meso-2,6-diaminopimeloyl-D-alanyl-D-alanine synthetase (UGMDDS), EC 6.3.2.15
   D-Alanyl-D-alanine + ATP + UDP-N-acetylmuramoyl-L-alanyl-D-gamma-glutamyl-meso-2,6-diaminopimelate -> ADP + H+ + phosphate + UDP-N-acetylmuramoyl-L-alanyl-D-glutamyl-meso-2,6-diaminopimeloyl-D-alanyl-D-alanine  (cytoplasm)

25. phospho-N-acetylmuramoyl-pentapeptide-transferase (meso-2,6-diaminopimelate) (PAPPT3), EC 2.7.8.13
   Undecaprenyl phosphate + UDP-N-acetylmuramoyl-L-alanyl-D-glutamyl-meso-2,6-diaminopimeloyl-D-alanyl-D-alanine -> Undecaprenyl-diphospho-N-acetylmuramoyl-L-alanyl-D-glutamyl-meso-2,6-diaminopimeloyl-D-alanyl-D-alanine + UMP  (cytoplasm)
   Genes: WP_001927388.1 or HMPREF1394_RS04200

26. UDP-N-acetylglucosamine-N-acetylmuramyl-(pentapeptide)pyrophosphoryl-undecaprenol N-acetylglucosamine transferase (UAGPT3), EC 2.4.1.227
   UDP-N-acetyl-alpha-D-glucosamine(2-) + Undecaprenyl-diphospho-N-acetylmuramoyl-L-alanyl-D-glutamyl-meso-2,6-diaminopimeloyl-D-alanyl-D-alanine -> H+ + Undecaprenyl-diphospho-N-acetylmuramoyl-(N-acetylglucosamine)-L-ala-D-glu-meso-2,6-diaminopimeloyl-D-ala-D-ala + UDP  (cytoplasm)
   Genes: HMPREF1394_RS09670 or WP_025452131.1

27. glutamine synthetase (uaagmda) (GLNSP3), EC 6.3.1.2
   ATP + Ammonium + Undecaprenyl-diphospho-N-acetylmuramoyl-(N-acetylglucosamine)-L-ala-D-glu-meso-2,6-diaminopimeloyl-D-ala-D-ala -> ADP + H+ + phosphate + Undecaprenyl-diphospho-N-acetylmuramoyl-(N-acetylglucosamine)-L-alanyl-D-glutaminyl-meso-2,6-diaminopimeloyl-D-alanyl-D-alanine  (cytoplasm)
   Genes: HMPREF1394_RS04120

28. Peptidoglycan subunit synthesis (PEPGLY)
   Peptidoglycan polymer (n-1 subunits) + H+ + Undecaprenyl-diphospho-N-acetylmuramoyl-(N-acetylglucosamine)-L-ala-D-glu-meso-2,6-diaminopimeloyl-D-ala-D-ala -> Peptidoglycan polymer (n subunits) + CO2 + Undecaprenyl diphosphate  (cytoplasm)
   Genes: HMPREF1394_RS06510

29. undecaprenyl-diphosphatase (UDCPDP), EC 3.6.1.27
   H2O + Undecaprenyl diphosphate -> H+ + phosphate + Undecaprenyl phosphate  (cytoplasm)

30. UDP-N-acetylglucosamine:undecaprenylphosphate N-acetylglucosamine -1-phosphate transferase (ACGAMT), EC 2.7.8.33
   UDP-N-acetyl-alpha-D-glucosamine(2-) + Undecaprenyl phosphate -> UMP + Undecaprenyl diphospho N-acetyl-glucosamine  (cytoplasm)
   Genes: HMPREF1394_RS08850

31. phospho-N-acetylmuramoyl-pentapeptide-transferase (gamma-glutamate) (PAPPT2), EC 2.7.8.13
   UDP-N-acetylmuramoyl-L-alanyl-gamma-D-glutamyl-L-lysyl-D-alanyl-D-alanine + Undecaprenyl phosphate -> Undecaprenyl-diphospho-N-acetylmuramoyl-L-alanyl-gamma-D-glutamyl-L-lysyl-D-alanyl-D-alanine + UMP  (cytoplasm)
   Genes: HMPREF1394_RS04200 or WP_001927388.1

32. UDP-N-acetylglucosamine-N-acetylmuramyl-(pentapeptide)pyrophosphoryl-undecaprenol N-acetylglucosamine transferase (UAGPT2), EC 2.4.1.227
   Undecaprenyl-diphospho-N-acetylmuramoyl-L-alanyl-gamma-D-glutamyl-L-lysyl-D-alanyl-D-alanine + UDP-N-acetyl-alpha-D-glucosamine(2-) -> H+ + Undecaprenyl-diphospho-N-acetylmuramoyl-(N-acetylglucosamine)-L-alanyl-gamma-D-glutamyl-L-lysyl-D-alanyl-D-alanine + UDP  (cytoplasm)
   Genes: WP_025452131.1 or HMPREF1394_RS09670

33. glutamine synthetase (uaaGgla) (GLNSP2), EC 6.3.1.2
   ATP + Ammonium + Undecaprenyl-diphospho-N-acetylmuramoyl-(N-acetylglucosamine)-L-alanyl-gamma-D-glutamyl-L-lysyl-D-alanyl-D-alanine -> ADP + H+ + phosphate + Undecaprenyl-diphospho-N-acetylmuramoyl-(N-acetylglucosamine)-L-alanyl-D-isoglutaminyl-L-lysyl-D-alanyl-D-alanine  (cytoplasm)
   Genes: HMPREF1394_RS04120

34. UDP-N-acetylmuramate:NADP+ oxidoreductase (UAPGRx)
   H+ + NADH + UDP-N-acetyl-3-O-(1-carboxyvinyl)-D-glucosamine -> NAD+ + UDP-N-acetylmuramate  (cytoplasm)
   Genes: WP_001927741.1

35. Undecaprenyl diphosphate synthase (UDCPDPS), EC 2.5.1.31
   Farnesyl diphosphate + 8 Isopentenyl diphosphate -> 8 Diphosphate + Undecaprenyl diphosphate  (cytoplasm)
   Genes: HMPREF1394_RS05495

36. URFGTT, EC 2.1.1.-
   2-Octaprenyl-6-methoxy-1,4-benzoquinone + S-Adenosyl-L-methionine -> 2-Octaprenyl-3-methyl-6-methoxy-1,4-benzoquinone + S-Adenosyl-L-homocysteine + H+  (cytoplasm)
   Genes: 1159022.3.1262_13.peg